TgondiiRH (maureencarey/paradigm): Anaplerotic Reactions
Organism: an organism or community that the file does not name
3 reactions.
The model file names no subsystems; reactions are grouped by the subsystem or pathway that their identifiers have in BiGG, VMH, KEGG or MetaCyc, so a group may be only a fragment of its pathway.

1. Isocitrate lyase (ICL), EC 4.1.3.1
   Isocitrate -> Glyoxylate + Succinate  (cytoplasm)

2. Malate synthase (MALS), EC 2.3.3.9
   Acetyl-CoA + Glyoxylate + H2O -> CoA + H+ + L-Malate  (cytoplasm)

3. Phosphoenolpyruvate carboxylase (PPC), EC 4.1.1.31
   CO2 + H2O + Phosphoenolpyruvate -> H+ + Oxaloacetate + Phosphate  (cytoplasm)